Glycine, serine and threonine metabolism in Klebsiella oxytoca (strain ATCC 8724 / DSM 4798 / JCM 20051 / NBRC 3318 / NRRL B-199 / KCTC 1686)
Subsystem of Path2Models BMID000000141743, a genome-scale metabolic model of Klebsiella oxytoca (strain ATCC 8724 / DSM 4798 / JCM 20051 / NBRC 3318 / NRRL B-199 / KCTC 1686). It holds 42 reactions and 97 genes.
The model assigns no subsystems; reactions are grouped by the KEGG pathway of their KEGG reaction, so a group may be only a fragment of its pathway. Arrows are two-way because the pipeline did not curate directions.

1. L-2,4-diaminobutyrate:2-oxoglutarate 4-aminotransferase (MNXR30981_i), EC 2.6.1.-, 2.6.1.76
   2-oxoglutarate + L-2,4-diazaniumylbutyrate ⇌ L-aspartate 4-semialdehyde + L-glutamate  (intracellular)
   Genes: KOX_20320 or MetaCyc_GH6O_4128_MONOMER

2. L-Aspartate-4-semialdehyde:NADP+ oxidoreductase (phosphorylating) (MNXR832_i), EC 1.2.1.11
   H(+) + 4-phosphonato-L-aspartic acid(2-) + NADPH ⇌ L-aspartate 4-semialdehyde + NADP(+) + phosphate  (intracellular)
   Genes: KOX_04740 or KOX_19260 or MetaCyc_GH6O_961_MONOMER or MetaCyc_GH6O_3916_MONOMER

3. L-Homoserine:NAD+ oxidoreductase (MNXR3044_i), EC 1.1.1.3
   H(+) + NADH(2-) + L-aspartate 4-semialdehyde ⇌ L-homoserine zwitterion + NAD(+)  (intracellular)
   Genes: KOX_07315 or KOX_10410

4. ATP:L-homoserine O-phosphotransferase (MNXR3047_i), EC 2.7.1.39
   H(+) + O-phosphonato-L-homoserine(2-) + ADP ⇌ ATP + L-homoserine zwitterion  (intracellular)
   Genes: KOX_10415 or MetaCyc_GH6O_2126_MONOMER

5. L-homoserine:NADP+ oxidoreductase (MNXR3045_i), EC 1.1.1.3
   H(+) + L-aspartate 4-semialdehyde + NADPH ⇌ L-homoserine zwitterion + NADP(+)  (intracellular)
   Genes: KOX_07315 or KOX_10410 or MetaCyc_GH6O_1474_MONOMER or MetaCyc_GH6O_2125_MONOMER

6. p-Cumic alcohol:NADP+ oxidoreductase (MNXR947_i), EC 1.2.1.8
   H2O + betaine aldehyde + NADP(+) ⇌ 2 H(+) + betaine + NADPH  (intracellular)
   Genes: KOX_13815

7. p-cumic alcohol:NAD+ oxidoreductase (MNXR946_i), EC 1.2.1.3, 1.2.1.8
   H2O + betaine aldehyde + NAD(+) ⇌ 2 H(+) + NADH(2-) + betaine  (intracellular)
   Genes: KOX_13815 or MetaCyc_GH6O_2813_MONOMER

8. Trimethylaminoacetate:L-homosysteine S-methyltransferase (MNXR949_i), EC 2.1.1.5
   homocysteine zwitterion + betaine ⇌ N,N-dimethylglycine zwitterion + L-methionine zwitterion  (intracellular)
   Genes: KOX_07750 or KOX_08065 or KOX_12250 or KOX_21350 or KOX_21375

9. 3-Phospho-D-glycerate:NAD+ 2-oxidoreductase (MNXR4184_i), EC 1.1.1.95
   H(+) + NADH(2-) + 3-phospho-hydroxypyruvate ⇌ 3-phospho-D-glycerate + NAD(+)  (intracellular)
   Genes: KOX_02525 or KOX_05145 or KOX_14075 or KOX_20995 or MetaCyc_GH6O_512_MONOMER

10. 2-Phospho-D-glycerate 2,3-phosphomutase (MNXR4195_i), EC 5.4.2.1, 5.4.2.4
   3-phospho-D-glycerate ⇌ 2-phospho-D-glycerate  (intracellular)
   Genes: KOX_05830 or KOX_09675 or KOX_10370 or KOX_14765 or KOX_19325 or MetaCyc_GH6O_1176_MONOMER or MetaCyc_GH6O_1971_MONOMER or MetaCyc_GH6O_2117_MONOMER or MetaCyc_GH6O_3015_MONOMER or MetaCyc_GH6O_3929_MONOMER or MetaCyc_GH6O_4160_MONOMER

11. ATP:(R)-glycerate 2-phosphotransferase (MNXR2757_i), EC 2.7.1.165, 2.7.1.31
   H(+) + 2-phospho-D-glycerate + ADP ⇌ D-glycerate + ATP  (intracellular)
   Genes: MetaCyc_GH6O_241_MONOMER or MetaCyc_GH6O_415_MONOMER or MetaCyc_GH6O_699_MONOMER

12. ATP:(R)-glycerate 3-phosphotransferase (MNXR2756_i), EC 2.7.1.31
   H(+) + 3-phospho-D-glycerate + ADP ⇌ D-glycerate + ATP  (intracellular)
   Genes: KOX_01170 or KOX_03460 or MetaCyc_GH6O_241_MONOMER or MetaCyc_GH6O_415_MONOMER or MetaCyc_GH6O_699_MONOMER

13. D-Glycerate:NAD+ 2-oxidoreductase (MNXR2769_i), EC 1.1.1.26, 1.1.1.29, 1.1.1.79, 1.1.1.81
   H(+) + NADH(2-) + 3-hydroxypyruvate ⇌ D-glycerate + NAD(+)  (intracellular)
   Genes: KOX_00275 or KOX_17100 or MetaCyc_GH6O_1124_MONOMER or MetaCyc_GH6O_3484_MONOMER

14. D-Glycerate:NADP+ 2-oxidoreductase (MNXR3016_i), EC 1.1.1.79, 1.1.1.81, 1.1.1.92
   H(+) + 3-hydroxypyruvate + NADPH ⇌ D-glycerate + NADP(+)  (intracellular)
   Genes: KOX_00275 or KOX_17100 or MetaCyc_GH6O_1124_MONOMER or MetaCyc_GH6O_3484_MONOMER

15. R08558 (MNXR18214_i), EC 1.1.1.-, 1.1.1.1
   H(+) + betaine aldehyde + NADPH ⇌ NADP(+) + choline  (intracellular)
   Genes: KOX_13810 or KOX_26150

16. choline:acceptor 1-oxidoreductase (MNXR56289_i), EC 1.1.99.1
   choline + an oxidized electron acceptor ⇌ AH2 + betaine aldehyde  (intracellular)
   Genes: KOX_13810 or KOX_26150 or MetaCyc_GH6O_2812_MONOMER

17. R08557 (MNXR1151_i), EC 1.1.1.-, 1.1.1.1, 1.1.99.1
   H(+) + NADH(2-) + betaine aldehyde ⇌ NAD(+) + choline  (intracellular)
   Genes: KOX_13810 or KOX_26150 or MetaCyc_GH6O_2812_MONOMER

18. L-threonine:NAD+ oxidoreductase (MNXR5057_i), EC 1.1.1.103
   2 H(+) + NADH(2-) + L-2-amino-3-oxobutanoate ⇌ L-threonine zwitterion + NAD(+)  (intracellular)
   Genes: KOX_05850 or MetaCyc_GH6O_1180_MONOMER

19. dihydrolipoylprotein:NAD+ oxidoreductase (MNXR2572_i), EC 1.8.1.4
   H(+) + NADH(2-) + lipoylprotein ⇌ dihydrolipoylprotein + NAD(+)  (intracellular)
   Genes: KOX_11055 or KOX_20455

20. S-aminomethyldihydrolipoylprotein:(6S)-tetrahydrofolate aminomethyltransferase (ammonia-forming) (MNXR55550_i), EC 2.1.2.10
   NH4(+) + dihydrolipoylprotein + (6R)-5,10-methylenetetrahydrofolate ⇌ (6S)-5,6,7,8-tetrahydrofolate + S(8)-aminomethyldihydrolipoylprotein  (intracellular)
   Genes: KOX_02490 or KOX_27430

21. glycine:lipoylprotein oxidoreductase (decarboxylating and acceptor-aminomethylating) (MNXR55549_i), EC 1.4.4.2
   CO(2) + S(8)-aminomethyldihydrolipoylprotein ⇌ glycine + lipoylprotein  (intracellular)
   Genes: KOX_02480

22. L-Allothreonine acetaldehyde-lyase (MNXR5056_i), EC 4.1.2.48, 4.1.2.49, 4.1.2.5
   glycine + acetaldehyde ⇌ L-allothreonine zwitterion  (intracellular)
   Genes: KOX_15770

23. 5,10-Methylenetetrahydrofolate:glycine hydroxymethyltransferase (MNXR2619_i), EC 2.1.2.1
   (6R)-5,10-methylenetetrahydrofolate + H2O + glycine ⇌ L-serine + (6S)-5,6,7,8-tetrahydrofolate  (intracellular)
   Genes: KOX_27430 or KOX_02490 or MetaCyc_GH6O_3216_MONOMER or MetaCyc_GH6O_5555_MONOMER

24. L-serine hydro-lyase (adding homocysteine; L-cystathionine-forming) (MNXR1363_i), EC 4.2.1.22
   H2O + L-cystathionine dizwitterion ⇌ homocysteine zwitterion + L-serine  (intracellular)
   Genes: KOX_02795 or MetaCyc_GH6O_567_MONOMER or MetaCyc_GH6O_3802_MONOMER or MetaCyc_GH6O_5439_MONOMER or MetaCyc_GH6O_5449_MONOMER

25. O-phospho-L-serine phosphohydrolase (MNXR4486_i), EC 3.1.3.2, 3.1.3.26, 3.1.3.3, 3.1.3.8
   H2O + O-phospho-L-serine ⇌ L-serine + phosphate  (intracellular)
   Genes: KOX_10335 or MetaCyc_GH6O_2110_MONOMER or MetaCyc_GH6O_3325_MONOMER

26. L-serine ammonia-lyase (MNXR4812_i), EC 4.2.1.13, 4.3.1.15, 4.3.1.17, 4.3.1.19
   NH4(+) + pyruvate ⇌ L-serine  (intracellular)
   Genes: KOX_01230 or KOX_20590 or KOX_23635 or KOX_07465 or KOX_24645 or MetaCyc_GH6O_253_MONOMER or MetaCyc_GH6O_4182_MONOMER or MetaCyc_GH6O_4790_MONOMER

27. CDP-diacylglycerol:L-serine 3-phosphatidyltransferase (MNXR58187_i), EC 2.7.8.8
   H(+) + CMP + 3-sn-phosphatidyl-L-serine ⇌ a CDP-diacylglycerol + L-serine  (intracellular)
   Genes: KOX_27630 or MetaCyc_GH6O_5595_MONOMER

28. L-serine hydro-lyase [adding 1-C-(indol-3-yl)glycerol 3-phosphate; L-tryptophan and glyceraldehyde-3-phosphate-forming] (MNXR5139_i), EC 4.2.1.20
   H2O + D-glyceraldehyde 3-phosphate + L-tryptophan zwitterion ⇌ L-serine + (1S,2R)-1-C-(indol-3-yl)glycerol 3-phosphate(2-)  (intracellular)
   Genes: KOX_18325 or KOX_18330 or MetaCyc_GH6O_3730_MONOMER

29. L-serine hydro-lyase (adding hydrogen sulfide, L-cysteine-forming) (MNXR35532_i), EC 4.2.1.22, 4.4.1.1
   H2O + L-cysteine zwitterion ⇌ H(+) + L-serine + hydrogen sulfide  (intracellular)
   Genes: KOX_02795

30. L-Serine:glyoxylate aminotransferase (MNXR5465_i), EC 2.6.1.45
   L-serine + glyoxylate ⇌ glycine + 3-hydroxypyruvate  (intracellular)
   Genes: KOX_27430

31. L-threonine acetaldehyde-lyase (glycine-forming) (MNXR5055_i), EC 4.1.2.48, 4.1.2.5
   glycine + acetaldehyde ⇌ L-threonine zwitterion  (intracellular)
   Genes: KOX_15770 or MetaCyc_GH6O_3216_MONOMER

32. L-threonine ammonia-lyase (2-oxobutanoate-forming) (MNXR5058_i), EC 4.3.1.19
   NH4(+) + 2-oxobutanoate ⇌ L-threonine zwitterion  (intracellular)
   Genes: KOX_07465 or KOX_24645 or MetaCyc_GH6O_1511_MONOMER or MetaCyc_GH6O_4182_MONOMER or MetaCyc_GH6O_4790_MONOMER or MetaCyc_GH6O_4998_MONOMER

33. O-phospho-L-homoserine phosphate-lyase (adding water;L-threonine-forming) (MNXR5064_i), EC 4.2.3.1, 4.2.99.2
   O-phosphonato-L-homoserine(2-) + H2O ⇌ L-threonine zwitterion + phosphate  (intracellular)
   Genes: KOX_10420 or MetaCyc_GH6O_2127_MONOMER

34. Acetyl-CoA:glycine C-acetyltransferase (MNXR2743_i), EC 2.3.1.29, 2.3.1.37
   H(+) + CoA + L-2-amino-3-oxobutanoate ⇌ acetyl-CoA(4-) + glycine  (intracellular)
   Genes: KOX_05855 or MetaCyc_GH6O_1181_MONOMER

35. sarcosine:oxygen oxidoreductase (demethylating) (MNXR4772_i), EC 1.5.3.1
   H2O + sarcosine + dioxygen ⇌ hydrogen peroxide + glycine + formaldehyde  (intracellular)

36. 3-Phosphoserine:2-oxoglutarate aminotransferase (MNXR32268_i), EC 2.6.1.52
   2-oxoglutarate + O-phospho-L-serine ⇌ 3-phospho-hydroxypyruvate + L-glutamate  (intracellular)
   Genes: KOX_15995 or MetaCyc_GH6O_3259_MONOMER

37. L-cystathionine cysteine-lyase (deaminating; 2-oxobutanoate-forming) (MNXR1358_i), EC 4.4.1.1
   H2O + L-cystathionine dizwitterion ⇌ NH4(+) + 2-oxobutanoate + L-cysteine zwitterion  (intracellular)
   Genes: KOX_02800 or MetaCyc_GH6O_568_MONOMER

38. D-serine ammonia-lyase (MNXR4811_i), EC 4.3.1.18
   NH4(+) + pyruvate ⇌ D-serine zwitterion  (intracellular)
   Genes: KOX_06460 or MetaCyc_GH6O_1300_MONOMER

39. aminoacetone:oxygen oxidoreductase(deaminating) (MNXR314_i), EC 1.4.3.21, 1.4.3.4
   NH4(+) + hydrogen peroxide + methylglyoxal ⇌ ammonioacetone + H2O + dioxygen  (intracellular)
   Genes: KOX_19410 or MetaCyc_GH6O_3946_MONOMER

40. ATP:L-aspartate 4-phosphotransferase (MNXR861_i), EC 2.7.2.4
   ATP + L-aspartate(1-) ⇌ 4-phosphonato-L-aspartic acid(2-) + ADP  (intracellular)
   Genes: KOX_07315 or KOX_08160 or KOX_10410 or MetaCyc_GH6O_1474_MONOMER or MetaCyc_GH6O_1665_MONOMER or MetaCyc_GH6O_2125_MONOMER

41. L-2,4-diaminobutanoate carboxy-lyase (MNXR8729_i), EC 4.1.1.86
   H(+) + L-2,4-diazaniumylbutyrate ⇌ CO(2) + propane-1,3-diamine  (intracellular)
   Genes: KOX_20315 or MetaCyc_GH6O_4127_MONOMER

42. Creatine amidinohydrolase (MNXR7024_i), EC 3.5.3.3
   H2O + creatine zwitterion ⇌ urea + sarcosine  (intracellular)
   Genes: MetaCyc_GH6O_3338_MONOMER

Genes: KOX_05830, KOX_09675, KOX_10370, KOX_14765, KOX_19325, MetaCyc_GH6O_1176_MONOMER, MetaCyc_GH6O_1971_MONOMER, MetaCyc_GH6O_2117_MONOMER, MetaCyc_GH6O_3015_MONOMER, MetaCyc_GH6O_3929_MONOMER, MetaCyc_GH6O_4160_MONOMER, KOX_20320, MetaCyc_GH6O_4128_MONOMER, KOX_13810, KOX_26150, MetaCyc_GH6O_2812_MONOMER, KOX_13815, MetaCyc_GH6O_2813_MONOMER, KOX_01170, KOX_03460, MetaCyc_GH6O_241_MONOMER, MetaCyc_GH6O_415_MONOMER, MetaCyc_GH6O_699_MONOMER, KOX_02525, KOX_05145, KOX_14075, KOX_20995, MetaCyc_GH6O_512_MONOMER, KOX_02795, MetaCyc_GH6O_567_MONOMER, MetaCyc_GH6O_3802_MONOMER, MetaCyc_GH6O_5439_MONOMER, MetaCyc_GH6O_5449_MONOMER, KOX_02800, MetaCyc_GH6O_568_MONOMER, KOX_15770, KOX_07315, KOX_08160, KOX_10410, MetaCyc_GH6O_1474_MONOMER, MetaCyc_GH6O_1665_MONOMER, MetaCyc_GH6O_2125_MONOMER, KOX_15995, MetaCyc_GH6O_3259_MONOMER, KOX_10335, MetaCyc_GH6O_2110_MONOMER, MetaCyc_GH6O_3325_MONOMER, KOX_27430, KOX_02490, MetaCyc_GH6O_3216_MONOMER, MetaCyc_GH6O_5555_MONOMER, KOX_07465, KOX_24645, MetaCyc_GH6O_1511_MONOMER, MetaCyc_GH6O_4182_MONOMER, MetaCyc_GH6O_4790_MONOMER, MetaCyc_GH6O_4998_MONOMER, KOX_10420, MetaCyc_GH6O_2127_MONOMER, KOX_05850, MetaCyc_GH6O_1180_MONOMER, KOX_05855, MetaCyc_GH6O_1181_MONOMER, KOX_04740, KOX_19260, MetaCyc_GH6O_961_MONOMER, MetaCyc_GH6O_3916_MONOMER, KOX_01230, KOX_20590, KOX_23635, MetaCyc_GH6O_253_MONOMER, KOX_10415, MetaCyc_GH6O_2126_MONOMER, KOX_02480, KOX_06460, MetaCyc_GH6O_1300_MONOMER, KOX_00275, KOX_17100, MetaCyc_GH6O_1124_MONOMER, MetaCyc_GH6O_3484_MONOMER, KOX_19410, MetaCyc_GH6O_3946_MONOMER, KOX_11055, KOX_20455, KOX_27630, MetaCyc_GH6O_5595_MONOMER, KOX_18325, KOX_18330, MetaCyc_GH6O_3730_MONOMER, KOX_20315, MetaCyc_GH6O_4127_MONOMER, KOX_07750, KOX_08065, KOX_12250, KOX_21350, KOX_21375, MetaCyc_GH6O_3338_MONOMER